One subsystem of SRR9206184.asm1 (Gibbons-Lab/2021_microbiome_course_data), a genome-scale metabolic model of an organism or community that the file does not name: 4 reactions and 4 genes.
The model file names no subsystems; reactions are grouped by the subsystem or pathway that their identifiers have in BiGG, VMH, KEGG or MetaCyc, so a group may be only a fragment of its pathway.

1. FMN reductase  NADPH dependent
   FMN C17H19N4O9P + H+ + NADPH → Flavin mononucleotide reduced C17H21N4O9P + NADP+  (cytosol)
   Genes: k141_107_84

2. Menaquinol oxidase  71 protons
   2 H+ [cytosol] + Menaquinol 7 [cytosol] + 0.5 O2 [cytosol] → H2O [cytosol] + 2 H+ [extracellular space] + Menaquinone 7 [cytosol]
   Genes: k141_2_121

3. NADH dehydrogenase  Menaquinone 7  no proton
   H+ + Menaquinone 7 + NADH → Menaquinol 7 + NAD+  (cytosol)
   Genes: k141_139_26

4. Nitrate reductase
   2 H+ [cytosol] + Menaquinol 7 [cytosol] + Nitrate [cytosol] → H2O [cytosol] + 2 H+ [extracellular space] + Menaquinone 7 [cytosol] + Nitrite [cytosol]
   Genes: k141_94_7

Genes: k141_2_121, k141_107_84, k141_139_26, k141_94_7

Subsystem: Membrane bioenergetics